Pathway: Biosynthesis of secondary metabolites - Methylococcus sp. EFPC2 (part 2 of 2)
KEGG pathway meef01110
Organism: Methylococcus sp. EFPC2 (Prokaryotes > Bacteria > other Gammaproteobacteria > Methylococcus)
Projected from a reference pathway through KEGG orthologs, so not all of it need apply to this organism.
Only part of this genome's gene assignments is listed here.

## Further reactions
* D-Ribulose 5-phosphate <=> L-3,4-Dihydroxybutan-2-one 4-phosphate. D-Ribulose 5-phosphate <=> L-3,4-Dihydroxybutan-2-one 4-phosphate + Formate (R07281, EC 4.1.99.12). Catalysed by 3,4-dihydroxy 2-butanone 4-phosphate synthase / GTP cyclohydrolase II: ribB.
* 5-Amino-6-(1-D-ribitylamino)uracil + L-3,4-Dihydroxybutan-2-one 4-phosphate <=> 6,7-Dimethyl-8-(D-ribityl)lumazine. 5-Amino-6-(1-D-ribitylamino)uracil + L-3,4-Dihydroxybutan-2-one 4-phosphate <=> 6,7-Dimethyl-8-(D-ribityl)lumazine + 2 H2O + Orthophosphate (R04457, EC 2.5.1.78). Catalysed by 6,7-dimethyl-8-ribityllumazine synthase: ribE (JWZ97_02245).
* Demethylmenaquinol <=> Menaquinol. Demethylmenaquinol + S-Adenosyl-L-methionine <=> Menaquinol + S-Adenosyl-L-homocysteine (R09736, EC 2.1.1.163). Catalysed by demethylmenaquinone methyltransferase / 2-methoxy-6-polyprenyl-1,4-benzoquinol methylase: ubiE.
* 3,4-Dihydroxy-L-phenylalanine <=> 4,5-seco-Dopa. 3,4-Dihydroxy-L-phenylalanine + Oxygen <=> 4,5-seco-Dopa (R08836, EC 1.13.11.-). Catalysed by 4,5-DOPA dioxygenase extradiol: ygiD (JWZ97_08260).
* (2S,4S)-4-Hydroxy-2,3,4,5-tetrahydrodipicolinate <=> 2,3,4,5-Tetrahydrodipicolinate. 2,3,4,5-Tetrahydrodipicolinate + NAD+ + H2O <=> (2S,4S)-4-Hydroxy-2,3,4,5-tetrahydrodipicolinate + NADH + H+ (R04198, EC 1.17.1.8). Catalysed by 4-hydroxy-tetrahydrodipicolinate reductase: dapB (JWZ97_02355).
* (2S,4S)-4-Hydroxy-2,3,4,5-tetrahydrodipicolinate <=> 2,3,4,5-Tetrahydrodipicolinate. 2,3,4,5-Tetrahydrodipicolinate + NADP+ + H2O <=> (2S,4S)-4-Hydroxy-2,3,4,5-tetrahydrodipicolinate + NADPH + H+ (R04199, EC 1.17.1.8). Catalysed by 4-hydroxy-tetrahydrodipicolinate reductase: dapB.
* LL-2,6-Diaminoheptanedioate <=> meso-2,6-Diaminoheptanedioate (R02735, EC 5.1.1.7). Catalysed by diaminopimelate epimerase: dapF (JWZ97_18995).
* meso-2,6-Diaminoheptanedioate <=> L-Lysine. meso-2,6-Diaminoheptanedioate <=> L-Lysine + CO2 (R00451, EC 4.1.1.20). Catalysed by diaminopimelate decarboxylase: lysA (JWZ97_18990).
* Acetyl-CoA + Oxaloacetate <=> Citrate. Citrate + CoA <=> Acetyl-CoA + H2O + Oxaloacetate (R00351, EC 2.3.3.1). Catalysed by citrate synthase: JWZ97_07185.
* Citrate <=> cis-Aconitate. Citrate <=> cis-Aconitate + H2O (R01325, EC 4.2.1.3). Catalysed by aconitate hydratase 2 / 2-methylisocitrate dehydratase: acnB (JWZ97_01820).
* cis-Aconitate <=> Isocitrate. Isocitrate <=> cis-Aconitate + H2O (R01900, EC 4.2.1.3). Catalysed by aconitate hydratase 2 / 2-methylisocitrate dehydratase: acnB.
* L-Aspartate 4-semialdehyde <=> L-Homoserine. L-Homoserine + NAD+ <=> L-Aspartate 4-semialdehyde + NADH + H+ (R01773, EC 1.1.1.3). Catalysed by homoserine dehydrogenase: JWZ97_10505.
* L-Aspartate 4-semialdehyde <=> L-Homoserine. L-Homoserine + NADP+ <=> L-Aspartate 4-semialdehyde + NADPH + H+ (R01775, EC 1.1.1.3). Catalysed by homoserine dehydrogenase: JWZ97_10505.
* Chorismate <=> Prephenate (R01715, EC 5.4.99.5). Catalysed by chorismate mutase / prephenate dehydratase: pheA (JWZ97_09815).
* Prephenate <=> Phenylpyruvate. Prephenate <=> Phenylpyruvate + H2O + CO2 (R01373, EC 4.2.1.51). Catalysed by chorismate mutase / prephenate dehydratase: pheA.
* Phenylpyruvate <=> L-Phenylalanine. L-Phenylalanine + 2-Oxoglutarate <=> Phenylpyruvate + L-Glutamate (R00694, EC 2.6.1.1). Catalysed by aspartate aminotransferase: JWZ97_04215.
* L-Arogenate <=> L-Phenylalanine. L-Arogenate <=> L-Phenylalanine + H2O + CO2 (R00691, EC 4.2.1.51). Catalysed by chorismate mutase / prephenate dehydratase: pheA.
* trans,trans-Farnesyl diphosphate <=> all-trans-Octaprenyl diphosphate. trans,trans-Farnesyl diphosphate + 5 Isopentenyl diphosphate <=> all-trans-Octaprenyl diphosphate + 5 Diphosphate (R09248, EC 2.5.1.90). Catalysed by octaprenyl-diphosphate synthase: ispB (JWZ97_16580).
* Acyl-carrier protein + Malonyl-CoA <=> Malonyl-[acyl-carrier protein]. Malonyl-CoA + Acyl-carrier protein <=> CoA + Malonyl-[acyl-carrier protein] (R01626, EC 2.3.1.39). Catalysed by [acyl-carrier-protein] S-malonyltransferase: fabD (JWZ97_00630).
* Acetyl-CoA <=> Malonyl-CoA. ATP + Acetyl-CoA + HCO3- <=> ADP + Orthophosphate + Malonyl-CoA (R00742, EC 6.4.1.2). Catalysed by acetyl-CoA carboxylase, biotin carboxylase subunit: accC (JWZ97_16015).
* Acetate <=> Acetyl-CoA. ATP + Acetate + CoA <=> AMP + Diphosphate + Acetyl-CoA (R00235, EC 6.2.1.1). Catalysed by acetyl-CoA synthetase: acs (JWZ97_05330).
* Malonyl-CoA <=> 3-Hydroxyhexadeca-4,6,8,10,12,14-hexaenoyl-[acp]. 8 Malonyl-CoA + 7 NADPH + 7 H+ + Acyl-carrier protein <=> 3-Hydroxyhexadeca-4,6,8,10,12,14-hexaenoyl-[acp] + 8 CoA + 8 CO2 + 6 H2O + 7 NADP+ (R11435). Catalysed by enediyne polyketide synthase: JWZ97_15095.
* Malonyl-CoA <=> Dodecanoyl-[acyl-carrier protein]. Malonyl-CoA + Acetyl-CoA <=> Dodecanoyl-[acyl-carrier protein] (R11671). Catalysed by 3-oxoacyl-[acyl-carrier protein] reductase: fabG (JWZ97_00635), fabG (JWZ97_08795); [acyl-carrier-protein] S-malonyltransferase: fabD.
* L-Aspartate <=> Oxaloacetate. L-Aspartate + 2-Oxoglutarate <=> Oxaloacetate + L-Glutamate (R00355, EC 2.6.1.1). Catalysed by aspartate aminotransferase: JWZ97_04215.
* Phosphoenolpyruvate + Glycerone <=> Pyruvate + Glycerone phosphate (R01012, EC 2.7.1.121). Catalysed by phosphoenolpyruvate---glycerone phosphotransferase subunit DhaK: dhaK (JWZ97_04170).
* Pyruvate <=> Phosphoenolpyruvate. ATP + Pyruvate <=> ADP + Phosphoenolpyruvate (R00200, EC 2.7.1.40). Catalysed by pyruvate kinase: pyk (JWZ97_13465).
* Pyruvate <=> Acetyl-CoA. Pyruvate + CoA + NAD+ <=> Acetyl-CoA + CO2 + NADH + H+ (R00209, EC 1.2.1.104). Catalysed by pyruvate dehydrogenase E1 component: aceE (JWZ97_07825); dihydrolipoyl dehydrogenase: lpdA; pyruvate dehydrogenase E2 component (dihydrolipoyllysine-residue acetyltransferase): aceF (JWZ97_07820).
* Pyruvate <=> Acetyl-CoA. 2 Reduced ferredoxin + Acetyl-CoA + CO2 + 2 H+ <=> 2 Oxidized ferredoxin + Pyruvate + CoA (R01196, EC 1.2.7.1). Catalysed by pyruvate-ferredoxin/flavodoxin oxidoreductase: nifJ (JWZ97_00850).
* L-Tyrosine <=> 3-(4-Hydroxyphenyl)pyruvate. L-Tyrosine + 2-Oxoglutarate <=> 3-(4-Hydroxyphenyl)pyruvate + L-Glutamate (R00734, EC 2.6.1.1). Catalysed by aspartate aminotransferase: JWZ97_04215.
* Dimethylallyl diphosphate <=> tRNA containing 6-isopentenyladenosine. Dimethylallyl diphosphate + tRNA adenine <=> Diphosphate + tRNA containing 6-isopentenyladenosine (R01122, EC 2.5.1.75). Catalysed by tRNA dimethylallyltransferase: miaA (JWZ97_09365).
* Dimethylallyl diphosphate <=> 1-Hydroxy-2-methyl-2-butenyl 4-diphosphate. Dimethylallyl diphosphate + 2 Oxidized ferredoxin + H2O <=> 1-Hydroxy-2-methyl-2-butenyl 4-diphosphate + 2 Reduced ferredoxin + 2 H+ (R08210, EC 1.17.7.4). Catalysed by 4-hydroxy-3-methylbut-2-en-1-yl diphosphate reductase: ispH.
* Menaquinone <=> Menaquinol. Menaquinone + H+ + NADH <=> Menaquinol + NAD+ (R02964, EC 1.6.5.2). Catalysed by NAD(P)H dehydrogenase (quinone): wrbA (JWZ97_00895).
* Phylloquinol <=> Phylloquinone. Phylloquinone + NADH + H+ <=> Phylloquinol + NAD+ (R03816, EC 1.6.5.2). Catalysed by NAD(P)H dehydrogenase (quinone): wrbA.
* 2-Oxoglutarate <=> Succinyl-CoA. 2-Oxoglutarate + CoA + NAD+ <=> Succinyl-CoA + CO2 + NADH + H+ (R08549, EC 1.2.1.105). Catalysed by dihydrolipoyl dehydrogenase: lpdA; 2-oxoglutarate dehydrogenase E2 component (dihydrolipoamide succinyltransferase): odhB (JWZ97_13365).
* L-Glutamate <=> L-Glutamyl 5-phosphate. ATP + L-Glutamate <=> ADP + L-Glutamyl 5-phosphate (R00239, EC 2.7.2.11). Catalysed by glutamate 5-kinase: JWZ97_00420.
* L-Glutamate <=> N-Acetyl-L-glutamate. Acetyl-CoA + L-Glutamate <=> CoA + N-Acetyl-L-glutamate (R00259, EC 2.3.1.1). Catalysed by glutamate N-acetyltransferase / amino-acid N-acetyltransferase: argJ (JWZ97_11770); amino-acid N-acetyltransferase: argA (JWZ97_03865).
* N-Acetyl-L-glutamate <=> N-Acetyl-L-glutamate 5-phosphate. ATP + N-Acetyl-L-glutamate <=> ADP + N-Acetyl-L-glutamate 5-phosphate (R02649, EC 2.7.2.8). Catalysed by acetylglutamate kinase: argB (JWZ97_15320).
* Uroporphyrinogen I <=> Coproporphyrinogen I. Uroporphyrinogen I <=> Coproporphyrinogen I + 4 CO2 (R04972, EC 4.1.1.37). Catalysed by uroporphyrinogen decarboxylase: hemE.
* Heme O <=> Heme A. Heme O + H2O + 2 Acceptor <=> Heme A + 2 Reduced acceptor (R07412, EC 1.17.99.9). Catalysed by heme a synthase: JWZ97_04885.
* L-Serine <=> Pyruvate. L-Serine <=> Pyruvate + Ammonia (R00220, EC 4.3.1.19). Catalysed by threonine dehydratase: ilvA (JWZ97_15715).
* L-Serine <=> O-Phospho-L-serine. O-Phospho-L-serine + H2O <=> L-Serine + Orthophosphate (R00582, EC 3.1.3.3). Catalysed by phosphoserine phosphatase: serB (JWZ97_06570); phosphoserine phosphatase: JWZ97_02190.
* O-Phospho-L-serine <=> 3-Phosphonooxypyruvate. O-Phospho-L-serine + 2-Oxoglutarate <=> 3-Phosphonooxypyruvate + L-Glutamate (R04173, EC 2.6.1.52). Catalysed by phosphoserine aminotransferase: serC (JWZ97_09820).
* L-Homocysteine <=> L-Methionine. 5-Methyltetrahydrofolate + L-Homocysteine <=> Tetrahydrofolate + L-Methionine (R00946, EC 2.1.1.13). Catalysed by 5-methyltetrahydrofolate--homocysteine methyltransferase: metH (JWZ97_03720).
* 2-(2'-Methylthio)ethylmalic acid <=> 3-(2'-Methylthio)ethylmalic acid (R08620, EC 4.2.1.170). Catalysed by 3-isopropylmalate/(R)-2-methylmalate dehydratase large subunit: leuC.
* 2-Oxo-5-methylthiopentanoic acid <=> Homomethionine. 2-Oxo-5-methylthiopentanoic acid + L-Amino acid <=> Homomethionine + 2-Oxo acid (R08622, EC 2.6.1.-). Catalysed by branched-chain amino acid aminotransferase: JWZ97_01570.
* 2-Phospho-D-glycerate <=> Phosphoenolpyruvate. 2-Phospho-D-glycerate <=> Phosphoenolpyruvate + H2O (R00658, EC 4.2.1.11). Catalysed by enolase 1/2/3: eno (JWZ97_11545).
* Ammonia <=> L-Glutamine. L-Glutamine + H2O <=> L-Glutamate + Ammonia (R00256, EC 6.3.5.5). Catalysed by carbamoyl-phosphate synthase large subunit: carB; carbamoyl-phosphate synthase small subunit: carA.
* CDP-diacylglycerol <=> Phosphatidylserine. CDP-diacylglycerol + L-Serine <=> CMP + Phosphatidylserine (R01800, EC 2.7.8.8). Catalysed by CDP-diacylglycerol---serine O-phosphatidyltransferase: pssA (JWZ97_15945).
* Phosphatidylserine <=> Phosphatidylethanolamine. Phosphatidylserine <=> Phosphatidylethanolamine + CO2 (R02055, EC 4.1.1.65). Catalysed by phosphatidylserine decarboxylase: psd (JWZ97_01310).
* 1,2-Diacyl-sn-glycerol <=> Phosphatidate. ATP + 1,2-Diacyl-sn-glycerol <=> ADP + Phosphatidate (R02240, EC 2.7.1.107). Catalysed by diacylglycerol kinase (ATP): JWZ97_16910.
* ADP <=> ATP. ATP + NDP <=> ADP + Nucleoside triphosphate (R00331, EC 2.7.4.6). Catalysed by nucleoside-diphosphate kinase: ndk (JWZ97_17425).
* sn-Glycerol 3-phosphate <=> 1-Acyl-sn-glycerol 3-phosphate. Acyl phosphate + sn-Glycerol 3-phosphate <=> 1-Acyl-sn-glycerol 3-phosphate + Orthophosphate (R12241, EC 2.3.1.275). Catalysed by acyl phosphate:glycerol-3-phosphate acyltransferase: plsY (JWZ97_00480).
* D-Ribulose 5-phosphate <=> D-Xylulose 5-phosphate (R01529, EC 5.1.3.1). Catalysed by ribulose-phosphate 3-epimerase: rpe (JWZ97_14310).
* 2-Polyprenyl-6-methoxyphenol <=> 2-Polyprenyl-6-methoxy-1,4-benzoquinone. 2-Polyprenyl-6-methoxyphenol + Oxygen <=> 2-Polyprenyl-6-methoxy-1,4-benzoquinone + H2O (R08773, EC 1.14.13.-). Catalysed by 2-octaprenyl-6-methoxyphenol hydroxylase: ubiH.
* 2-Polyprenyl-6-methoxy-1,4-benzoquinone <=> 2-Polyprenyl-3-methyl-6-methoxy-1,4-benzoquinone. 2-Polyprenyl-6-methoxy-1,4-benzoquinone + S-Adenosyl-L-methionine <=> 2-Polyprenyl-3-methyl-6-methoxy-1,4-benzoquinone + S-Adenosyl-L-homocysteine (R08774). Catalysed by demethylmenaquinone methyltransferase / 2-methoxy-6-polyprenyl-1,4-benzoquinol methylase: ubiE.
* D-Glyceraldehyde 3-phosphate <=> 3-Phospho-D-glyceroyl phosphate. D-Glyceraldehyde 3-phosphate + Orthophosphate + NAD+ <=> 3-Phospho-D-glyceroyl phosphate + NADH + H+ (R01061, EC 1.2.1.12). Catalysed by glyceraldehyde 3-phosphate dehydrogenase (phosphorylating): gap (JWZ97_13470).
* D-Glyceraldehyde 3-phosphate + D-Fructose 6-phosphate <=> D-Erythrose 4-phosphate + D-Xylulose 5-phosphate. D-Fructose 6-phosphate + D-Glyceraldehyde 3-phosphate <=> D-Erythrose 4-phosphate + D-Xylulose 5-phosphate (R01067, EC 2.2.1.1). Catalysed by transketolase: tkt (JWZ97_15635).
* D-Glyceraldehyde 3-phosphate + Sedoheptulose 7-phosphate <=> D-Xylulose 5-phosphate + D-Ribose 5-phosphate. Sedoheptulose 7-phosphate + D-Glyceraldehyde 3-phosphate <=> D-Ribose 5-phosphate + D-Xylulose 5-phosphate (R01641, EC 2.2.1.1). Catalysed by transketolase: tkt.
* D-Ribose 5-phosphate <=> D-Ribulose 5-phosphate (R01056, EC 5.3.1.6). Catalysed by ribose 5-phosphate isomerase A: rpiA (JWZ97_15710); ribose 5-phosphate isomerase B: rpiB (JWZ97_13705).
* 2-Oxoadipate <=> Glutaryl-CoA. 2-Oxoadipate + CoA + NAD+ <=> Glutaryl-CoA + CO2 + NADH + H+ (R01933, EC 1.2.1.-). Catalysed by dihydrolipoyl dehydrogenase: lpdA; 2-oxoglutarate dehydrogenase E2 component (dihydrolipoamide succinyltransferase): odhB.
* S-Adenosyl-L-methionine <=> S-Adenosylmethioninamine. S-Adenosyl-L-methionine + H+ <=> S-Adenosylmethioninamine + CO2 (R00178, EC 4.1.1.50). Catalysed by S-adenosylmethionine decarboxylase: speD (JWZ97_14900).
* L-Arginine <=> Agmatine. L-Arginine <=> Agmatine + CO2 (R00566, EC 4.1.1.19). Catalysed by arginine decarboxylase: speA (JWZ97_10795).
* alpha-D-Glucose 6-phosphate <=> beta-D-Glucose 6-phosphate (R02739, EC 5.3.1.9). Catalysed by glucose-6-phosphate isomerase: pgi (JWZ97_15415).
* beta-D-Glucose 6-phosphate <=> D-Glucono-1,5-lactone 6-phosphate. beta-D-Glucose 6-phosphate + NADP+ <=> D-Glucono-1,5-lactone 6-phosphate + NADPH + H+ (R02736, EC 1.1.1.363, 1.1.1.49). Catalysed by glucose-6-phosphate 1-dehydrogenase: zwf (JWZ97_01925), JWZ97_09575.
* D-Glucono-1,5-lactone 6-phosphate <=> 6-Phospho-D-gluconate. D-Glucono-1,5-lactone 6-phosphate + H2O <=> 6-Phospho-D-gluconate (R02035, EC 3.1.1.31). Catalysed by 6-phosphogluconolactonase: pgl (JWZ97_15410).
* 6-Phospho-D-gluconate <=> D-Ribulose 5-phosphate. 6-Phospho-D-gluconate + NADP+ <=> D-Ribulose 5-phosphate + CO2 + NADPH + H+ (R01528, EC 1.1.1.44). Catalysed by 6-phosphogluconate dehydrogenase: gndA (JWZ97_03840), gnd (JWZ97_07155).
* 6-Phospho-D-gluconate <=> D-Ribulose 5-phosphate. 6-Phospho-D-gluconate + NAD+ <=> D-Ribulose 5-phosphate + CO2 + NADH + H+ (R10221, EC 1.1.1.343). Catalysed by 6-phosphogluconate dehydrogenase: gndA, gnd.
* beta-D-Glucose 6-phosphate <=> D-Glucono-1,5-lactone 6-phosphate. beta-D-Glucose 6-phosphate + NAD+ <=> D-Glucono-1,5-lactone 6-phosphate + NADH + H+ (R10907, EC 1.1.1.363). Catalysed by glucose-6-phosphate 1-dehydrogenase: zwf, JWZ97_09575.
* alpha-D-Glucose 6-phosphate <=> beta-D-Fructose 6-phosphate (R02740, EC 5.3.1.9). Catalysed by glucose-6-phosphate isomerase: pgi.
* alpha-D-Glucose 6-phosphate <=> D-Fructose 6-phosphate (R13199, EC 5.3.1.9). Catalysed by glucose-6-phosphate isomerase: pgi.
* D-Glucose 6-phosphate <=> D-Glucose. ATP + D-Glucose <=> ADP + D-Glucose 6-phosphate (R00299, EC 2.7.1.2). Catalysed by glucokinase: glk (JWZ97_03875).
* D-Glucose 6-phosphate <=> D-Fructose 6-phosphate (R00771, EC 5.3.1.9). Catalysed by glucose-6-phosphate isomerase: pgi.
* Starch <=> D-Glucose 1-phosphate. Starch + Orthophosphate <=> Amylose + D-Glucose 1-phosphate (R02111, EC 2.4.1.1). Catalysed by glycogen phosphorylase: JWZ97_08695, JWZ97_10080; 4-alpha-glucanotransferase: malQ (JWZ97_10915); 4-alpha-glucanotransferase: JWZ97_08450.
* O-Succinyl-L-homoserine <=> Succinate + L-Cystathionine. O-Succinyl-L-homoserine + L-Cysteine <=> L-Cystathionine + Succinate (R03260, EC 2.5.1.48). Catalysed by cystathionine gamma-synthase: JWZ97_11230.
* Succinate <=> Succinyl-CoA. ATP + Succinate + CoA <=> ADP + Orthophosphate + Succinyl-CoA (R00405, EC 6.2.1.5). Catalysed by succinyl-CoA synthetase alpha subunit: sucD (JWZ97_13805); succinyl-CoA synthetase beta subunit: sucC (JWZ97_13800).
* Succinate <=> Fumarate. Quinone + Succinate <=> Hydroquinone + Fumarate (R02164, EC 1.3.5.1). Catalysed by succinate dehydrogenase cytochrome b subunit: sdhC (JWZ97_09910); succinate dehydrogenase membrane anchor subunit: sdhD (JWZ97_09905).
* L-Threonine <=> 2-Oxobutanoate. L-Threonine <=> 2-Oxobutanoate + Ammonia (R00996, EC 4.3.1.19). Catalysed by threonine dehydratase: ilvA.
* Penicillin <=> 6-Aminopenicillanate. Penicillin + H2O <=> Carboxylate + 6-Aminopenicillanate (R02170, EC 3.5.1.11). Catalysed by penicillin G amidase: JWZ97_14865.
* Fe-coproporphyrin III <=> Coproporphyrin III. Fe-coproporphyrin III + 2 H+ <=> Coproporphyrin III + Fe2+ (R11329, EC 4.99.1.9). Catalysed by protoporphyrin/coproporphyrin ferrochelatase: hemH.
* Aminofructose 6-phosphate <=> Iminoerythrose 4-phosphate. Aminofructose 6-phosphate + D-Ribose 5-phosphate <=> Iminoerythrose 4-phosphate + Sedoheptulose 7-phosphate (R06590, EC 2.2.1.1). Catalysed by transketolase: tkt.
* AMP <=> ADP. ATP + AMP <=> 2 ADP (R00127, EC 2.7.4.3). Catalysed by adenylate kinase: adk (JWZ97_06455).
* IMP <=> 1-(5'-Phosphoribosyl)-5-formamido-4-imidazolecarboxamide. IMP + H2O <=> 1-(5'-Phosphoribosyl)-5-formamido-4-imidazolecarboxamide (R01127, EC 3.5.4.10). Catalysed by phosphoribosylaminoimidazolecarboxamide formyltransferase / IMP cyclohydrolase: purH (JWZ97_16745).
* IMP <=> Xanthosine 5'-phosphate. IMP + NAD+ + H2O <=> Xanthosine 5'-phosphate + NADH + H+ (R01130, EC 1.1.1.205). Catalysed by IMP dehydrogenase: guaB (JWZ97_07610).
* Xanthosine 5'-phosphate <=> Xanthosine. Xanthosine 5'-phosphate + H2O <=> Xanthosine + Orthophosphate (R02719, EC 3.1.3.5). Catalysed by 5'-nucleotidase: JWZ97_00205; 5'/3'-nucleotidase: surE (JWZ97_18755).
* Sulfate <=> Adenylyl sulfate. ATP + Sulfate <=> Diphosphate + Adenylyl sulfate (R00529, EC 2.7.7.4). Catalysed by sulfate adenylyltransferase subunit 1: cysN (JWZ97_01555); sulfate adenylyltransferase subunit 2: cysD (JWZ97_01550).
* L-Asparagine <=> L-Aspartate. ATP + L-Aspartate + L-Glutamine + H2O <=> AMP + Diphosphate + L-Asparagine + L-Glutamate (R00578, EC 6.3.5.4). Catalysed by asparagine synthase (glutamine-hydrolysing): asnB (JWZ97_07195).
* N-Acetylornithine <=> L-Ornithine. N-Acetylornithine + H2O <=> Acetate + L-Ornithine (R00669, EC 3.5.1.16). Catalysed by acetylornithine deacetylase: argE (JWZ97_17885).
* 5-Phosphoribosylamine <=> 5-Phospho-alpha-D-ribose 1-diphosphate. 5-Phosphoribosylamine + Diphosphate + L-Glutamate <=> L-Glutamine + 5-Phospho-alpha-D-ribose 1-diphosphate + H2O (R01072, EC 2.4.2.14). Catalysed by amidophosphoribosyltransferase: purF (JWZ97_18205).
* L-Leucine <=> 4-Methyl-2-oxopentanoate. L-Leucine + 2-Oxoglutarate <=> 4-Methyl-2-oxopentanoate + L-Glutamate (R01090, EC 2.6.1.42). Catalysed by branched-chain amino acid aminotransferase: JWZ97_01570.
* beta-D-Glucose <=> beta-D-Glucose 6-phosphate. ATP + beta-D-Glucose <=> ADP + beta-D-Glucose 6-phosphate (R01600, EC 2.7.1.2). Catalysed by glucokinase: glk.
* alpha-D-Glucose <=> alpha-D-Glucose 6-phosphate. ATP + alpha-D-Glucose <=> ADP + alpha-D-Glucose 6-phosphate (R01786, EC 2.7.1.2). Catalysed by glucokinase: glk.
* 5-Phosphoribosylamine <=> 5'-Phosphoribosylglycinamide. ATP + 5-Phosphoribosylamine + Glycine <=> ADP + Orthophosphate + 5'-Phosphoribosylglycinamide (R04144, EC 6.3.4.13). Catalysed by phosphoribosylamine---glycine ligase: purD (JWZ97_12580).
* 5'-Phosphoribosyl-N-formylglycinamide <=> 2-(Formamido)-N1-(5'-phosphoribosyl)acetamidine. ATP + 5'-Phosphoribosyl-N-formylglycinamide + L-Glutamine + H2O <=> ADP + Orthophosphate + 2-(Formamido)-N1-(5'-phosphoribosyl)acetamidine + L-Glutamate (R04463, EC 6.3.5.3). Catalysed by phosphoribosylformylglycinamidine synthase: purL (JWZ97_17770).
* 2-(Formamido)-N1-(5'-phosphoribosyl)acetamidine <=> Aminoimidazole ribotide. ATP + 2-(Formamido)-N1-(5'-phosphoribosyl)acetamidine <=> ADP + Orthophosphate + Aminoimidazole ribotide (R04208, EC 6.3.3.1). Catalysed by phosphoribosylformylglycinamidine cyclo-ligase: purM (JWZ97_05665).
* 5-Carboxyamino-1-(5-phospho-D-ribosyl)imidazole <=> 1-(5-Phospho-D-ribosyl)-5-amino-4-imidazolecarboxylate (R07405, EC 5.4.99.18). Catalysed by 5-(carboxyamino)imidazole ribonucleotide mutase: purE (JWZ97_01535).
* 1-(5-Phospho-D-ribosyl)-5-amino-4-imidazolecarboxylate <=> 1-(5'-Phosphoribosyl)-5-amino-4-(N-succinocarboxamide)-imidazole. ATP + 1-(5-Phospho-D-ribosyl)-5-amino-4-imidazolecarboxylate + L-Aspartate <=> ADP + Orthophosphate + 1-(5'-Phosphoribosyl)-5-amino-4-(N-succinocarboxamide)-imidazole (R04591, EC 6.3.2.6). Catalysed by phosphoribosylaminoimidazole-succinocarboxamide synthase: JWZ97_16725.
* 1-(5'-Phosphoribosyl)-5-amino-4-(N-succinocarboxamide)-imidazole <=> 1-(5'-Phosphoribosyl)-5-amino-4-imidazolecarboxamide. 1-(5'-Phosphoribosyl)-5-amino-4-(N-succinocarboxamide)-imidazole <=> Fumarate + 1-(5'-Phosphoribosyl)-5-amino-4-imidazolecarboxamide (R04559, EC 4.3.2.2). Catalysed by adenylosuccinate lyase: purB (JWZ97_00990).
* 1-(5'-Phosphoribosyl)-5-amino-4-imidazolecarboxamide <=> 1-(5'-Phosphoribosyl)-5-formamido-4-imidazolecarboxamide. 10-Formyltetrahydrofolate + 1-(5'-Phosphoribosyl)-5-amino-4-imidazolecarboxamide <=> Tetrahydrofolate + 1-(5'-Phosphoribosyl)-5-formamido-4-imidazolecarboxamide (R04560, EC 2.1.2.3). Catalysed by phosphoribosylaminoimidazolecarboxamide formyltransferase / IMP cyclohydrolase: purH.
* 5'-Phosphoribosylglycinamide <=> 5'-Phosphoribosyl-N-formylglycinamide. Formate + ATP + 5'-Phosphoribosylglycinamide <=> ADP + Orthophosphate + 5'-Phosphoribosyl-N-formylglycinamide (R06974, EC 6.3.1.21). Catalysed by phosphoribosylglycinamide formyltransferase 2: purT (JWZ97_10000).
* 2-Octaprenyl-6-methoxy-1,4-benzoquinone <=> 2-Octaprenyl-3-methyl-6-methoxy-1,4-benzoquinone. 2-Octaprenyl-6-methoxy-1,4-benzoquinone + S-Adenosyl-L-methionine <=> 2-Octaprenyl-3-methyl-6-methoxy-1,4-benzoquinone + S-Adenosyl-L-homocysteine (R04990). Catalysed by demethylmenaquinone methyltransferase / 2-methoxy-6-polyprenyl-1,4-benzoquinol methylase: ubiE.
* 2-Octaprenyl-3-methyl-5-hydroxy-6-methoxy-1,4-benzoquinone <=> Ubiquinone-8. 2-Octaprenyl-3-methyl-5-hydroxy-6-methoxy-1,4-benzoquinone + S-Adenosyl-L-methionine <=> Ubiquinone-8 + S-Adenosyl-L-homocysteine (R05614, EC 2.1.1.64). Catalysed by 2-polyprenyl-6-hydroxyphenyl methylase / 3-demethylubiquinone-9 3-methyltransferase: ubiG.
* Diplopterol <=> Squalene. Squalene + H2O <=> Diplopterol (R07323, EC 4.2.1.129). Catalysed by squalene-hopene/tetraprenyl-beta-curcumene cyclase: shc (JWZ97_02685), shc (JWZ97_06755), shc (JWZ97_18265).
* Ethanol <=> Acetaldehyde. Ethanol + 2 Ferricytochrome cL <=> Acetaldehyde + 2 Ferrocytochrome cL + 2 H+ (R09127, EC 1.1.2.7). Catalysed by methanol dehydrogenase (cytochrome c) subunit 1: JWZ97_00520; methanol dehydrogenase (cytochrome c) subunit 2: JWZ97_00535.
* UDP-glucose <=> D-Glucose 1-phosphate. UTP + D-Glucose 1-phosphate <=> Diphosphate + UDP-glucose (R00289, EC 2.7.7.9). Catalysed by UTP--glucose-1-phosphate uridylyltransferase: galU (JWZ97_02760), galU (JWZ97_10385).
* Sucrose <=> UDP-glucose. UDP-glucose + D-Fructose <=> UDP + Sucrose (R00806, EC 2.4.1.13). Catalysed by sucrose synthase: JWZ97_01135.
* Enzyme N6-(dihydrolipoyl)lysine + NAD+ <=> Enzyme N6-(lipoyl)lysine + NADH + H+ (R07618, EC 1.8.1.4). Catalysed by dihydrolipoyl dehydrogenase: lpdA.

## Other genes on the map
* JWZ97_16345: pyruvate, phosphate dikinase [K01006; EC 2.7.9.1]
* JWZ97_19225: thiosulfate sulfurtransferase GlpE [K02439; EC 2.8.1.1]
* plsX (JWZ97_00620): phosphate acyltransferase [K03621; EC 2.3.1.274]

## Modules complete in this genome
* Valine/isoleucine biosynthesis, pyruvate => valine / 2-oxobutanoate => isoleucine (M00019)
* Cysteine biosynthesis, serine => cysteine (M00021)
* Shikimate pathway, phosphoenolpyruvate + erythrose-4P => chorismate (M00022)
* Tryptophan biosynthesis, chorismate => tryptophan (M00023)
* Histidine biosynthesis, PRPP => histidine (M00026)
* Pantothenate biosynthesis, valine/L-aspartate => pantothenate (M00119)
* Heme biosynthesis, plants and bacteria, glutamate => heme (M00121)
* Trehalose biosynthesis, D-glucose-1P => trehalose (M00565)
* Leucine biosynthesis, 2-oxoisovalerate => 2-oxoisocaproate (M00432)
* dTDP-L-Rha biosynthesis, Glc-1P => dTDP-L-Rha (M00793)
